One subsystem of Path2Models BMID000000140583, a genome-scale metabolic model of Burkholderia mallei (strain SAVP1): 6 reactions and 1 gene.
The model assigns no subsystems; reactions are grouped by the KEGG pathway of their KEGG reaction, so a group may be only a fragment of its pathway. Arrows are two-way because the pipeline did not curate directions.

reaction | equation | compartment | EC | gene rule | PMID
4,5:9,10-diseco-3-hydroxy-5,9,17-trioxoandrosta-1(10),2-diene-4-oate hydrolase ( (2Z,4Z)-2-hydroxyhexa-2,4-dienoate-forming) | H2O + 3-Hydroxy-5,9,17-trioxo-4,5:9,10-disecoandrosta-1(10),2-dien-4-oate <=> H(+) + 2-Hydroxy-cis-hex-2,4-dienoate + 9,17-dioxo-1,2,3,4,10,19-hexanorandrostan-5-oate | intracellular | 3.7.1.17 | - | -
3,4-Dihydroxy-9,10-secoandrosta-1,3,5(10)-triene-9,17-dione:oxygen 4,5-oxidoreductase (decyclizing) | H(+) + 3-Hydroxy-5,9,17-trioxo-4,5:9,10-disecoandrosta-1(10),2-dien-4-oate <=> 3,4-dihydroxy-9,10-secoandrosta-1,3,5(10)-triene-9,17-dione + dioxygen | intracellular | 1.13.11.25 | - | -
3-hydroxy-9,10-secoandrosta-1,3,5(10)-triene-9,17-dione,FMNH2:oxygen oxidoreductase | H(+) + H2O + 3,4-dihydroxy-9,10-secoandrosta-1,3,5(10)-triene-9,17-dione + flavin mononucleotide <=> FMNH2 + dioxygen + 3-hydroxy-9,10-secoandrosta-1,3,5(10)-triene-9,17-dione | intracellular | 1.14.14.12 | - | -
R09885 | 3-hydroxy-9,10-secoandrosta-1,3,5(10)-triene-9,17-dione <=> 9alpha-hydroxyandrosta-1,4-diene-3,17-dione | intracellular | - | - | -
androsta-1,4-diene-3,17-dione,NADH:oxygen oxidoreductase (9alpha-hydroxylating) | H2O + 9alpha-hydroxyandrosta-1,4-diene-3,17-dione + NAD(+) <=> H(+) + NADH(2-) + androsta-1,4-diene-3,17-dione + dioxygen | intracellular | 1.14.13.142 | MetaCyc_GHFL_3114_MONOMER | -
androstenedione:acceptor Delta1-oxidoreductase | androstenedione + an oxidized electron acceptor <=> AH2 + androsta-1,4-diene-3,17-dione | intracellular | 1.3.99.4 | - | -

Subsystem: Steroid degradation